trehalose biosynthesis IV in an organism or community that the file does not name
Subsystem of PC (cumbof/muODE), a genome-scale metabolic model of an organism or community that the file does not name. It holds 3 reactions and 1 gene.

1. Maltose alpha-D-glucosylmutase, EC 5.4.99.16
   Maltose ⇌ TRHL  (cytosol)
   Genes: CP102288_1_2035

2. Maltose alpha-D-glucosylmutase, EC 5.4.99.16
   alpha-Maltose ⇌ TRHL  (cytosol)
   Genes: CP102288_1_2035

3. Maltose alpha-D-glucosylmutase, EC 5.4.99.16
   beta-Maltose ⇌ TRHL  (cytosol)
   Genes: CP102288_1_2035